# Monobactam biosynthesis - Synechococcus sp. NIES-970
KEGG pathway synn00261
Organism: Synechococcus sp. NIES-970 (Prokaryotes > Bacteria > Cyanobacteriota > Picosynechococcus)
Genes are placed on KEGG's reference pathway by orthology. The organism may not use every step.
Only part of this genome's gene assignments is listed here.
Class: Metabolism > Biosynthesis of other secondary metabolites

[Reactions]
* L-Aspartate => 4-Phospho-L-aspartate. ATP + L-Aspartate <=> ADP + 4-Phospho-L-aspartate (R00480, EC 2.7.2.4). Catalysed by aspartate kinase: lysC (NIES970_13900).
* Sulfate => Adenylyl sulfate. ATP + Sulfate <=> Diphosphate + Adenylyl sulfate (R00529, EC 2.7.7.4). Catalysed by sulfate adenylyltransferase: sat (NIES970_14670).
* Pyruvate + L-Aspartate 4-semialdehyde => (2S,4S)-4-Hydroxy-2,3,4,5-tetrahydrodipicolinate. L-Aspartate 4-semialdehyde + Pyruvate <=> (2S,4S)-4-Hydroxy-2,3,4,5-tetrahydrodipicolinate + H2O (R10147, EC 4.3.3.7). Catalysed by 4-hydroxy-tetrahydrodipicolinate synthase: dapA (NIES970_13970).
* (2S,4S)-4-Hydroxy-2,3,4,5-tetrahydrodipicolinate => 2,3,4,5-Tetrahydrodipicolinate. 2,3,4,5-Tetrahydrodipicolinate + NAD+ + H2O <=> (2S,4S)-4-Hydroxy-2,3,4,5-tetrahydrodipicolinate + NADH + H+ (R04198, EC 1.17.1.8). Catalysed by 4-hydroxy-tetrahydrodipicolinate reductase: dapB (NIES970_11850).
* (2S,4S)-4-Hydroxy-2,3,4,5-tetrahydrodipicolinate => 2,3,4,5-Tetrahydrodipicolinate. 2,3,4,5-Tetrahydrodipicolinate + NADP+ + H2O <=> (2S,4S)-4-Hydroxy-2,3,4,5-tetrahydrodipicolinate + NADPH + H+ (R04199, EC 1.17.1.8). Catalysed by 4-hydroxy-tetrahydrodipicolinate reductase: dapB.

[Other genes on the map]
* asd (NIES970_13980): aspartate-semialdehyde dehydrogenase [K00133; EC 1.2.1.11]
